Reactions with no subsystem in Streptococcus sp. FDAARGOS_520
Subsystem of 2420308.3 (emmamglass/PATHGENN), a genome-scale metabolic model of Streptococcus sp. FDAARGOS_520. It holds 93 reactions and 88 genes.
Identifiers like stk:STP_1257 are KEGG genes, often of other species, which seem to stand in for this genome's matching genes.

- N-Acetylmuramoyl-Ala + H2O <=> N-Acetyl-D-muramoate + L-Alanine in the cytosol. N-Acetylmuramoyl-Ala amidohydrolase (EC 3.5.1.28), encoded by stk:STP_1257 or scg:SCI_1345 or srq:SR187_6300 or aun:AWM73_00700 or aoe:Clos_2439 or stn:STND_1949 or sip:N597_08650 or roc:HF520_02550 or cdj:BFC22_03470.
- 0.05 L-Histidine + 0.5 L-Alanine + 0.25 L-Arginine + 0.5 L-Asparagine + 0.5 L-Aspartate + 0.05 L-Cysteine + 0.25 L-Glutamine + 0.5 L-Glutamate + 0.5 Glycine + 0.5 L-Isoleucine + 0.5 L-Leucine + 0.5 L-Lysine + 0.25 L-Methionine + 0.5 L-Phenylalanine + 0.25 L-Proline + 0.5 L-Serine + 0.5 L-Threonine + 0.05 L-Tryptophan + 0.25 L-Tyrosine + 0.5 L-Valine + H2O + 20 ATP => Protein biosynthesis + 20 ADP + 20 Phosphate in the cytosol. Protein biosynthesis, no gene assigned.
- 0.4 Protein biosynthesis + 0.15 RNA transcription + 0.05 DNA replication + 0.05 Lipid + 0.2 Cell Wall polymer + 0.2 Cofactor Pool + 20 H2O + 20 ATP => Biomass + 20 ADP + 20 Phosphate in the cytosol. Biomass Reaction, no gene assigned.
- 14 Farnesylfarnesylgeraniol + 37 1-4-Dihydroxy-2-naphthoate <=> 47 2dmmq7 + 27 CO2 + 14 PPi + 135 H+ in the cytosol. R05617_c, encoded by sag:SAG1744.
- Monocarboxylic acid amide + H2O <=> Carboxylic acid + NH3 in the cytosol. Monocarboxylic acid amide amidohydrolase (EC 3.5.1.4), encoded by sag:SAG1474 or sag:SAG1611 or lagg:B0E33_10030.
- 2 GTP <=> cdiGMP + 2 PPi + 2 H+ in the cytosol. Pled (EC 2.7.7.65), encoded by twi:Thewi_2388 or din:Selin_0942 or marn:LN42_03890 or pbj:VN24_15505 or afl:Aflv_1936 or asoc:CB4_03438 or anb:ANA_C11942 or mthr:MSTHT_0740 or acp:A2cp1_1566 or caby:Cabys_1654 or eaa:I862_02625 or tjr:TherJR_1765 or gba:J421_2715 or nam:NAMH_1049.
- H2O2 + Methanol => Formaldehyde + 2 H2O in the cytosol. Methanol Hydrogen Peroxide Oxidoreductase (EC 1.11.1.21, 1.11.1.6, 1.11.1.7), encoded by rsa:RSal33209_0845.
- ATP + D-Fructose <=> ADP + H+ + D-fructose-6-phosphate in the cytosol. Fructokinase (EC 2.7.1.1, 2.7.1.4), encoded by sag:SAG1689.
- tRNA uridine + C15812 + ATP <=> tRNA containing s2U + C15811 + PPi + AMP in the cytosol. [enzyme]-S-sulfanylcysteine:tRNA-uridine sulfurtransferase(ATP-hydrolysing) (EC 2.8.1.4), encoded by sag:SAG2144.
- H2O + 1,3-Bisphospho-D-glycerate => 3-Phosphoglycerate + Phosphate + H+ in the cytosol. Acylphosphatase (EC 3.6.1.7), encoded by sag:SAG1607.
- Adenosine 3-5-bisphosphate + H2O => Phosphate + AMP in the cytosol. 3'(2'),5'-BISPHOSPHATE-NUCLEOTIDASE-RXN (EC 3.1.3.7), encoded by sag:SAG0537 or dal:Dalk_2742 or kst:KSMBR1_2007 or cdc:CD196_1175.
- cellobiose 6-phoshate + H2O <=> beta-D-Glucose + beta-D-Glucose 6-phosphate in the cytosol. 6-Phospho-Beta-D-Glucosyl-(1->4)-D-Glucose 6-Phosphoglucohydrolase (EC 3.2.1.86), encoded by sagm:BSA_11720 or sof:NCTC11214_02786 or sag:SAG0791.
- Vitamin K + NADH + H+ <=> Reduced Vitamin K + NAD in the cytosol. NADH:(quinone-acceptor) oxidoreductase (EC 1.6.5.2), encoded by apak:AP3564_02830.
- ATP + N-Acetyl-beta-D-glucosamine <=> 2-acetamido-2-deoxy-1-O-phosphonato-alpha-D-glucopyranose + ADP + H+ in the cytosol. ATP:N-acetyl-D-glucosamine 1-phosphotransferase (EC 2.7.1.162), encoded by sgn:SGRA_0649.
- 5beta-Cholestane-3alpha,7alpha,26-triol + NAD <=> 3alpha,7alpha-Dihydroxy-5beta-cholestan-26-al + NADH + H+ in the cytosol. rxn03282 (EC 1.1.1.1), encoded by std:SPPN_10495 or sag:SAG0428.
- D-Glucuronyl-N-acetyl-1,3-beta-D-galactosaminylproteoglycan + UDP-N-acetyl-D-galactosamine <=> N-Acetyl-beta-D-galactosaminyl-1,4-beta-D-glucuronyl-N-acetyl-1,3- beta-D-galactosaminylproteoglycan + UDP in the cytosol. Udp-N-Acetyl-D-Galactosamine:D-Glucuronyl-N-Acetyl-1,3-Beta-D-Galactosaminylproteoglycan Beta-1,4-N-Acetylgalactosaminyltransferase (EC 2.4.1.175), encoded by this:HZT40_01845.
- 2-Hydroxyethyl-ThPP + Pyruvate <=> TPP + (2S)-2-hydroxy-2-methyl-3-oxobutanoate in the cytosol. (S)-2-Acetolactate pyruvate-lyase (carboxylating) (EC 2.2.1.6), encoded by san:gbs1265.
- 2-Oxobutyrate + 2-Hydroxyethyl-ThPP <=> 2-Aceto-2-hydroxybutanoate + TPP in the cytosol. (S)-2-Aceto-2-hydroxybutanoate pyruvate-lyase (carboxylating) (EC 2.2.1.6), encoded by san:gbs1265.
- Pyruvate + 2-Hydroxyethyl-ThPP <=> TPP + ALCTT in the cytosol. 2-Acetolactate pyruvate-lyase (carboxylating) (EC 2.2.1.6), encoded by san:gbs1265.
- NADPH + H+ + 2-Aceto-2-hydroxybutanoate <=> H2O + NADP + 3MOP in the cytosol. Lumped Isoleucine Synthesis (EC 1.1.1.86, 4.2.1.9), no gene assigned.
- 2-Dehydro-D-galactonate + NADP <=> 2,5-diketo-D-gluconate + NADPH + H+ in the cytosol. 2-dehydro-L-idonate:NADP+ 5-oxidoreductase (EC 1.1.1.274), encoded by plul:FOB45_24270 or sace:GIY23_21310.
- Base Q + tRNA guanine <=> tRNA queuine + Guanine in the cytosol. tRNA-guanine:queuine tRNA-ribosyltransferase (EC 2.4.2.29), encoded by sag:SAG0396 or psf:PSE_3210.
- Dihydrolipoamide + NAD <=> NADH + H+ + Lipoamide in the cytosol. Dihydrolipoamide Dehydrogenase (EC 1.8.1.4), encoded by sag:SAG0881 or oih:OB1415 or ckn:Calkro_1927.
- 3-Methyl-2-oxobutanoate + Lipoamide + H+ => S-(2-Methylpropionyl)-dihydrolipoamide + CO2 in the cytosol. 3-Methyl-2-Oxobutanoate:Lipoamide Oxidoreductase(Decarboxylating And Acceptor-2-Methylpropanoylating) (EC 1.2.4.4), encoded by vbs:EGM51_15505.
- 2-Oxo-3-methylvalerate + H+ + Lipoamide <=> S-(2-Methylbutanoyl)-dihydrolipoamide + CO2 in the cytosol. 2-oxoisovalerate dehydrogenase, putative / 3-methyl-2-oxobutanoate dehydrogenase, putative / branched-chain alpha-keto acid dehydrogenase E1 alpha subunit, putative (EC 1.2.4.4), encoded by vbs:EGM51_15505.
- Pyruvate + H+ + Lipoamide => CO2 + S-Acetyldihydrolipoamide in the cytosol. PYRUVATEDECARB-RXN (EC 1.2.4.1), encoded by sag:SAG0879 or sag:SAG0878.
- NADH + H+ + Oxidized glutathione <=> NAD + 2 GSH in the cytosol. glutathione-disulfide reductase (EC 1.8.1.7), encoded by llm:llmg_2331 or sag:SAG1375.
- Cobalt-precorrin 6B + 2 S-Adenosyl-L-methionine <=> Cobalt-precorrin 8 + CO2 + 2 S-Adenosyl-homocysteine + H+ in the cytosol. precorrin-6Y C5,15-methyltransferase (decarboxylating) (EC 2.1.1.132), encoded by mfe:Mefer_0878.
- (2Z,6Z,10Z,14Z,18Z,22Z,26Z,30Z,34E,38E)-3,7,11,15,19,23,27,31,35,39,43-undecamethyltetratetraconta-2,6,10,14,18,22,26,30,34,38,42-undecaen-1-yl phosphate + UDP-glucose <=> alpha-D-Glucopyranosyl-diphospho-ditrans,octacis-undecaprenol + UMP in the cytosol. UDP-glucose:ditrans,octacis-undecaprenyl-phosphate glucose phosphotransferase (EC 2.7.8.31), encoded by pbor:BSF38_00473.
- NADH + 2 H+ + Riboflavin <=> Reduced riboflavin + NAD in the cytosol. Reduced-Riboflavin:Nad+ Oxidoreductase (EC 1.5.1.30, 1.5.1.41), encoded by lpw:LpgJCM5343_16810.
- NADH + FAD + H+ <=> FADH2 + NAD in the cytosol. Fadh2:Nad+ Oxidoreductase (EC 1.5.1.37), encoded by lpw:LpgJCM5343_16810.
- tRNA with a 3' cytidine + CTP <=> tRNA with a 3' CC + PPi + H+ in the cytosol. CTP:tRNA cytidylyltransferase (EC 2.7.7.72), encoded by sag:SAG1341 or cni:Calni_0967.
- tRNA with a 3' CC + ATP <=> tRNA with a 3' CCA end + PPi + H+ in the cytosol. ATP:tRNA adenylyltransferase (EC 2.7.7.72), encoded by sag:SAG1341 or cni:Calni_0967.
- dTDPglucose <=> dTDP-galactose in the cytosol. dTDPglucose 4-epimerase (EC 5.1.3.2), encoded by sag:SAG1923 or erf:FIU90_05980.
- Adenylylselenate + ATP <=> 3'-Phosphoadenylylselenate + ADP + H+ in the cytosol. ATP:adenylylsulfate 3'-phosphotransferase (EC 2.7.1.25), encoded by mym:A176_004709 or fer:FNB15_04195 or rpd:RPD_1153 or gur:Gura_3828 or cfm:BJL90_12025 or xau:Xaut_1400.
- Purine + Ribose 1-phosphate => Nebularine + Phosphate in the cytosol. Purine-Nucleoside:Phosphate Ribosyltransferase (EC 2.4.2.1), encoded by sag:SAG1178 or sag:SAG1180.
- H2O + ATP + Selenomethionine <=> Se-Adenosylselenomethionine + Phosphate + PPi + H+ in the cytosol. Atp:L-Selenomethione S-Adenosyltransferase (EC 2.5.1.6), encoded by sag:SAG0831.
- 4-Carboxy-4-hydroxy-2-oxoadipate <=> 4-Carboxy-2-oxo-3-hexenedioate + H2O in the cytosol. 4-Carboxy-4-hydroxy-2-oxoadipate hydro-lyase (EC 4.2.1.80), encoded by ebw:BWG_0239.
- 1,2-Diacyl-3-O-(alpha-D-glucopyranosyl)-sn-glycerol + UDP-glucose <=> Glcalpha1->2Glcalpha1->3acyl2Gro + UDP in the cytosol. Udp-Glucose:1,2-Diacyl-3-O-(Alpha-D-Glucopyranosyl)-Sn-Glycerol (1->2) Glucosyltransferase (EC 2.4.1.208), encoded by sag:SAG0709 or abae:CL176_09770.
- 3 H2O + NADP + H2S <=> NADPH + 5 H+ + Sulfite in the cytosol. Hydrogen Sulfide Nadp Oxidoreductase, encoded by git:C6V83_07625.
- H2S2O3 + O-Acetyl-L-serine + trdrd <=> Sulfite + Acetate + H+ + L-Cysteine + trdox in the cytosol. O3-Acetyl-L-serine acetate-lyase (adding hydrogen sulfide) (EC 2.5.1.47, 2.5.1.49), encoded by mbry:B1812_01580 or tpi:TREPR_0229 or sag:SAG0334.
- APS + trdrd <=> AMP + H+ + Sulfite + trdox in the cytosol. Amp,Sulfite:Thioredoxin-Disulfide Oxidoreductase(Adenosine-5'-Phosphosulfate-Forming) (EC 1.8.4.10), no gene assigned.
- 2'-Deoxyribonucleoside triphosphate + H2O + trdox <=> Ribonucleoside triphosphate + trdrd in the cytosol. 2'-Deoxyribonucleoside Triphosphate:Oxydized-Thioredoxin 2'-Oxidoreductase (EC 1.17.4.2), encoded by cst:CLOST_2257.
- Starch <=> Dextrin in the cytosol. Alpha-Amylase, Amy3, Putative / 1,4-Alpha-D-Glucan Glucanohydrolase, Putative (EC 3.2.1.1), encoded by sag:SAG0708.
- Cyanoglycoside + H2O <=> Cyanohydrin + D-Glucose in the cytosol. Cyanoglycoside glucohydrolase (EC 3.2.1.21), encoded by now:GBF35_11770.
- NAD + 4-(Phosphonooxy)-threonine => NADH + CO2 + 3-Amino-2-oxopropyl phosphate in the cytosol. 4-(phosphonooxy)threonine:NAD oxidoreductase (EC 1.1.1.262), encoded by rhj:HZY79_12550.
- H2O + NAD + UDP-glucose => NADH + 4 H+ + UDPglucuronate in the cytosol. Udp Glucose Nad 6 Oxidoreductase, encoded by sst:SSUST3_0748.
- N-Acetyl-beta-D-galactosaminyl-(1->4)-beta-D- glucuronosylproteoglycan + UDPglucuronate <=> beta-D-Glucuronosyl-(1->3)-N-acetyl-beta-D-galactosaminyl-(1->4)- beta-D-glucuronosylproteoglycan + UDP in the cytosol. Alpha-D-Glucuronate:N-Acetyl-Beta-D-Galactosaminyl-(1->4)-Beta-D-Glucuronosyl-Proteoglycan 3-Beta-Glucuronosyltransferase (EC 2.4.1.226), encoded by this:HZT40_01845.
- H2O + UDP-N-acetylmuramoyl-L-alanyl-D-glutamyl-L-lysyl-D-alanyl-D-alanine <=> UDP-N-acetylmuramoyl-L-alanyl-D-glutamyl-L-lysyl-D-alanine + D-Alanine in the cytosol. Udp-N-Acetylmuramoyl-L-Alanyl-Gamma-D-Glutamyl-L-Lysyl-D-Alanyl-D-Alanine Carboxypeptidase (EC 3.4.17.8), no gene assigned.
- H2O + UDPMurAc(oyl-L-Ala-D-gamma-Glu-L-Lys-D-Ala-D-Ala) <=> D-Alanine + UDP-N-acetylmuramoyl-L-alanyl-D-glutamyl-L-lysyl-D-alanine in the cytosol. UDP-N-acetylmuramoyl-L-alanyl-gamma-D-glutamyl-L-lysyl-D-alanyl-D-alanine carboxypeptidase, no gene assigned.
- Undecaprenyl-diphospho-N-acetylmuramoyl-(N-acetylglucosamine)-L-alanyl-gamma-D-glutamyl-L-lysyl-D-alanyl-D-alanine + Undecaprenyl-diphospho-N-acetylmuramoyl--N-acetylglucosamine-L-ala-D-glu-meso-2-6-diaminopimeloyl-D-ala-D-ala + 4 ATP + H2O => generic peptidoglycan (mass) + Bactoprenyl diphosphate + 0.5 D-Alanine + 4 ADP + 4 Phosphate in the cytosol. Peptidoglycan synthesis, no gene assigned.
- 0.05 Teichoic acid + 1.5 generic peptidoglycan (mass) => Cell Wall polymer in the cytosol. Gram positive cell wall biosynthesis, no gene assigned.
- dATP + 0.5 dCTP + TTP + 0.5 dGTP + 4 ATP + H2O => DNA replication + 4 ADP + 4 Phosphate + PPi in the cytosol. DNA replication, no gene assigned.
- 2 K+ [extracellular] + 3 Na+ [extracellular] + H2O [extracellular] + ATP [cytosol] <=> 2 K+ [cytosol] + 3 Na+ [cytosol] + ADP [cytosol] + Phosphate [cytosol] + H+ [cytosol]. Sodium Pump (EC 3.6.3.9, 7.2.2.l), no gene assigned.
- 1,2-Diacyl-sn-glycerol ditetradecanoyl + ATP <=> 1,2-ditetradecanoyl-sn-glycerol 3-phosphate + ADP in the cytosol. diacylglycerol kinase (n-C14:0) (EC 2.7.1.107), no gene assigned.
- CDP-1,2-ditetradecanoylglycerol + H2O <=> CMP + H+ + 1,2-ditetradecanoyl-sn-glycerol 3-phosphate in the cytosol. CDP-Diacylglycerol pyrophostatase (n-C14:0) (EC 3.6.1.26), no gene assigned.
- 1-tetradecanoyl-sn-glycerol 3-phosphate + H+ + Myristoyl-ACP <=> 1,2-ditetradecanoyl-sn-glycerol 3-phosphate + ACP in the cytosol. 1-tetradecanoyl-sn-glycerol 3-phosphate O-acyltransferase (n-C14:0) (EC 2.3.1.51), no gene assigned.
- Glycerol-3-phosphate + Myristoyl-ACP <=> 1-tetradecanoyl-sn-glycerol 3-phosphate + ACP in the cytosol. glycerol-3-phosphate acyltransferase (C14:0) (EC 2.3.1.15), no gene assigned.
- H2O + 5-Methyltetrahydrofolate => 4 H+ + 10-Formyltetrahydrofolate in the cytosol. Methenyltetrahydrofolate cyclohydrolase (EC 3.5.4.9), no gene assigned.
- Benzoate + NADH + O2 => NAD + CO2 + Catechol in the cytosol. Benzoate,NADH:oxygen oxidoreductase (1,2-hydroxylating, (EC 1.14.12.10), no gene assigned.
- CTP + Mevalonic acid <=> H+ + CDP + 5-phosphomevalonate in the cytosol. mevalonate kinase (ctp), no gene assigned.
- 4-Oxalocrotonate <=> (3E)-2-oxohex-3-enedioate in the cytosol. RXN-12354 (EC 5.3.2.-), no gene assigned.
- 0.5 CTP + 0.5 UTP + 2 ATP + 0.5 GTP + H2O => RNA transcription + 2 ADP + 2 Phosphate + PPi in the cytosol. RNA transcription, no gene assigned.
- UDP-glucose + 1,2-Diacyl-sn-glycerol ditetradecanoyl <=> Monoglucosyl-1,2 dimyristoylglycerol + UDP in the cytosol. myristoyl-UDP-glucosyltransferase (monoglucosyl), no gene assigned.
- 0.005 Phosphatidylglycerophosphate dihexadecanoyl + 0.005 Diglucosyl-1,2 dipalmitoylglycerol + 0.005 Diglucosyl-1,2 dimyristoylglycerol + 0.005 Phosphatidylglycerophosphate ditetradecanoyl + 0.005 Phosphatidylglycerol dioctadecanoyl + 0.005 Monoglucosyl-1,2 dipalmitoylglycerol + 0.005 Monoglucosyl-1,2 dimyristoylglycerol => Lipid in the cytosol. Lipid composition, no gene assigned.
- UDP-glucose + Monoglucosyl-1,2 dimyristoylglycerol <=> UDP + Diglucosyl-1,2 dimyristoylglycerol in the cytosol. myristoyl-UDP-glucosyltransferase (diglucosyl), no gene assigned.
- 1,2-Diacyl-sn-glycerol dihexadecanoyl + ATP <=> ADP + 1,2-dihexadecanoyl-sn-glycerol 3-phosphate in the cytosol. diacylglycerol kinase (n-C16:0) (EC 2.7.1.107), no gene assigned.
- 1,2-dihexadecanoyl-sn-glycerol 3-phosphate + H2O <=> 2-hexadecanoyl-sn-glycerol 3-phosphate + H+ + Palmitate in the cytosol. Phospholipase A1 (phosphatidate, n-C16:0) (periplasm) (EC 3.1.1.32), no gene assigned.
- H2O + 2-hexadecanoyl-sn-glycerol 3-phosphate <=> 2 H+ + Glycerol-3-phosphate + Palmitate in the cytosol. Lysophospholipase L2 (2-acylglycerophosphotidate, n-C16:0) (EC 3.1.1.5), no gene assigned.
- Glycerol-3-phosphate + CDP-1,2-ditetradecanoylglycerol <=> Phosphatidylglycerophosphate ditetradecanoyl + CMP in the cytosol. Phosphatidylglycerol synthase (n-C14:0) (EC 2.7.8.5), no gene assigned.
- Glycerol-3-phosphate + CDP-1,2-dihexadecanoylglycerol <=> CMP + Phosphatidylglycerophosphate dihexadecanoyl in the cytosol. Phosphatidylglycerol synthase (n-C16:0) (EC 2.7.8.5), no gene assigned.
- H2O + 1-octadecanoyl-sn-glycerol 3-phosphate <=> H+ + Glycerol-3-phosphate + ocdca in the cytosol. Lysophospholipase L1 (2-acylglycerophosphotidate, n-C18:0) (periplasm) (EC 3.1.1.5), no gene assigned.
- H2O + 1,2-dioctadecanoyl-sn-glycerol 3-phosphate <=> 1-octadecanoyl-sn-glycerol 3-phosphate + 2 H+ + ocdca in the cytosol. Phospholipase A2 (phosphatidate, n-C18:0) (periplasm) (EC 3.1.1.4), no gene assigned.
- CTP + 1,2-dihexadecanoyl-sn-glycerol 3-phosphate <=> CDP-1,2-dihexadecanoylglycerol + PPi + H+ in the cytosol. CDP-diacylglycerol synthetase (n-C16:0) (EC 2.7.7.41), no gene assigned.
- UDP-glucose + 1,2-Diacyl-sn-glycerol dihexadecanoyl <=> Monoglucosyl-1,2 dipalmitoylglycerol + UDP in the cytosol. palmitoyl-UDP-glucosyltransferase (monoglucosyl), no gene assigned.
- UDP-glucose + Monoglucosyl-1,2 dipalmitoylglycerol <=> UDP + Diglucosyl-1,2 dipalmitoylglycerol in the cytosol. palmitoyl-UDP-glucosyltransferase (diglucosyl), no gene assigned.
- NADPH + 3 O2 + 2 L-Arginine => 2 H2O + NADP + H+ + 2 Citrulline + 2 NO in the cytosol. L-Arginine,NADPH:oxygen oxidoreductase (nitric-oxide-forming) (EC 1.14.13.39), no gene assigned.
- 2 NO + NADH-P-OR-NOP + 2 O2 <=> 2 Nitrate + NAD(P)+ + H+ in the cytosol. Nitric Oxide,Nad(P)H:Oxygen Oxidoreductase (EC 1.14.12.17), no gene assigned.
- 3 Nitrite <=> H2O + H+ + Nitrate + 2 NO in the cytosol. Nitrite:Nitrite Oxidoreductase (EC 1.7.6.1), no gene assigned.
- O2 + 2 H+ + ABEE + NADH-P-OR-NOP <=> H2O + CO2 + p-Aminophenol + NAD(P)+ in the cytosol. 4-Aminobenzoate Hydroxylase (EC 1.14.13.27), no gene assigned.
- tetrahydrodipicolinate + NAD(P)+ <=> H+ + Dihydrodipicolinate + NADH-P-OR-NOP in the cytosol. Dihydrodipicolinate Reductase (EC 1.3.1.26), no gene assigned.
- CDPglycerol + N-Acetyl-beta-D-mannosaminyl-1,4-N-acetyl-D- glucosaminyldiphosphoundecaprenol => CMP + Teichoic acid in the cytosol. Teichoic acid biosynthesis, no gene assigned.
- N2 + 40 H2O + 40 ATP + 12 Reduced-ferredoxins <=> 40 ADP + 40 Phosphate + 2 NH3 + 26 H+ + 3 H2 + 12 Oxidized-ferredoxins in the cytosol. rxn41598_c (EC 1.18.6.2), no gene assigned.
- 1,2-Dihydroxy-1,2-dihydrophenylacetyl-CoA + 2 H2O + CoA <=> H2 + Acetyl-CoA + H+ + (3S)-3-Hydroxyadipyl-CoA in the cytosol. 1,2-Dihydroxy-1,2-dihydrophenylacetyl-CoA Hydratase/Isomerase/Ketothiolase complex, no gene assigned.
- Carboxybiotin-carboxyl-carrier protein + Acetyl-CoA <=> Holo-[carboxylase] + Malonyl-CoA in the cytosol. Acetyl-Coa Carboxylase (Biotin-Dependent) (EC 6.4.1.2), encoded by sag:SAG0354 or sag:SAG0353.
- 14 NADPH + Acetyl-CoA + 20 H+ + 7 Malonyl-CoA => 6 H2O + 14 NADP + 8 CoA + 7 CO2 + Palmitate in the cytosol. B-Ketoacyl Synthetase (Palmitate, N-C16:0), no gene assigned.
- ATP + H2CO3 + Holo-[carboxylase] <=> ADP + Phosphate + H+ + Carboxybiotin-carboxyl-carrier protein in the cytosol. biotin carboxylase (EC 6.3.4.14), encoded by sag:SAG0352.
- L-2-Amino-4-(hydroxymethylphosphinyl)butanoate + Acetyl-CoA <=> N-Acetylphinothricin + CoA + H+ in the cytosol. acetyl-CoA:phosphinothricin N-acetyltransferase (EC 2.3.1.183), encoded by ag:CAA35093.
- 8 NADH + PPi + AMP + 9 Acetyl-CoA + 9 H+ + 8 FADH2 => ocdca + 8 H2O + ATP + 8 NAD + 9 CoA + 8 FAD in the cytosol. Fatty acid oxidation (octadecanoate), no gene assigned.
- 0.005 Mg + 0.005 Ca2+ + 0.005 BIOT + 0.005 PAN + 0.005 Pyridoxol + 0.005 Folate + 0.005 Nicotinamide + 0.005 ABEE + 0.005 Riboflavin + 0.005 Thiamin + 0.005 Co2+ + 0.005 Mn2+ + 0.005 Na+ + 0.005 Fe2+ + 0.005 K+ + 0.005 Cl- + 0.005 Acetyl-CoA + 0.0005 CoA + 0.0005 FAD + 0.005 NAD + 0.005 NADH + 0.005 NADP + 0.005 NADPH + 0.005 ATP + 0.005 ADP + 0.5 Phosphate + 0.005 PPi + 0.005 GTP + 0.005 GDP => Cofactor Pool in the cytosol. Cofactor Pool, no gene assigned.
- O2 + Phenylacetyl-CoA + H2 <=> 1,2-Dihydroxy-1,2-dihydrophenylacetyl-CoA in the cytosol. Phenylacetyl-CoA oxygenase/reductase, no gene assigned.
- 2 Phosphatidylglycerol dioctadecanoyl <=> cardiolipin tetraoctadecanoyl + Glycerol in the cytosol. cardiolipin synthase (periplasmic, n-C18:0), no gene assigned.
- cardiolipin tetraoctadecanoyl + H2O <=> 1,2-dioctadecanoyl-sn-glycerol 3-phosphate + Phosphatidylglycerol dioctadecanoyl in the cytosol. cardiolipin hydrolase (periplasm, n-C18:0), no gene assigned.

Genes: stk:STP_1257, scg:SCI_1345, srq:SR187_6300, aun:AWM73_00700, aoe:Clos_2439, stn:STND_1949, sip:N597_08650, roc:HF520_02550, cdj:BFC22_03470, sag:SAG1744, sag:SAG1474, sag:SAG1611, lagg:B0E33_10030, twi:Thewi_2388, din:Selin_0942, marn:LN42_03890, pbj:VN24_15505, afl:Aflv_1936, asoc:CB4_03438, anb:ANA_C11942, mthr:MSTHT_0740, acp:A2cp1_1566, caby:Cabys_1654, eaa:I862_02625, tjr:TherJR_1765, gba:J421_2715, nam:NAMH_1049, rsa:RSal33209_0845, vbs:EGM51_15505, sag:SAG0354, sag:SAG0353, sag:SAG1689, sag:SAG2144, sag:SAG1607, sag:SAG0537, dal:Dalk_2742, kst:KSMBR1_2007, cdc:CD196_1175, sagm:BSA_11720, sof:NCTC11214_02786, sag:SAG0791, apak:AP3564_02830, sgn:SGRA_0649, std:SPPN_10495, sag:SAG0428, this:HZT40_01845, san:gbs1265, plul:FOB45_24270, sace:GIY23_21310, sag:SAG0396, psf:PSE_3210, sag:SAG0881, oih:OB1415, ckn:Calkro_1927, llm:llmg_2331, sag:SAG1375, mfe:Mefer_0878, pbor:BSF38_00473, lpw:LpgJCM5343_16810, sag:SAG1341, cni:Calni_0967, sag:SAG1923, erf:FIU90_05980, mym:A176_004709, fer:FNB15_04195, rpd:RPD_1153, gur:Gura_3828, cfm:BJL90_12025, xau:Xaut_1400, mbry:B1812_01580, tpi:TREPR_0229, sag:SAG0334, sag:SAG1178, sag:SAG1180, sag:SAG0831, cst:CLOST_2257, ebw:BWG_0239, ag:CAA35093, sag:SAG0709, abae:CL176_09770, git:C6V83_07625, sag:SAG0352, sag:SAG0879, sag:SAG0878, sag:SAG0708, now:GBF35_11770, rhj:HZY79_12550, sst:SSUST3_0748